AGORA2 Enterococcus faecalis RM4679: Glycine, serine, alanine, and threonine metabolism
Organism: Enterococcus faecalis RM4679
11 reactions and 10 genes.

1. aspartate kinase, irreversible
   L-aspartate + ATP → 4-Phospho-L-aspartate + ADP  (cytosol)
   Genes: 1158625.3.457.peg

2. aspartate-semialdehyde dehydrogenase, EC 1.2.1.11
   L-Aspartate 4-semialdehyde + Nicotinamide adenine dinucleotide phosphate + hydrogenphosphate ⇌ 4-Phospho-L-aspartate + proton + Nicotinamide adenine dinucleotide phosphate - reduced  (cytosol)
   Genes: 1158625.3.1295_2.peg

3. glycine cleavage complex, EC 2.1.2.10
   S-Aminomethyldihydrolipoylprotein + 5,6,7,8-Tetrahydrofolate → Dihydrolipolprotein + 5,10-Methylenetetrahydrofolate + Ammonium  (cytosol)
   Genes: UCO_RS16070 and unknown gene

4. glycine-cleavage complex, EC 1.8.1.4
   Dihydrolipolprotein + Nicotinamide adenine dinucleotide → proton + Lipoylprotein + Nicotinamide adenine dinucleotide - reduced  (cytosol)
   Genes: (UCO_RS16070 and unknown gene) or (UCO_RS16070 and unknown genes

5. Glycine Hydroxymethyltransferase, Reversible, EC 2.1.2.1
   L-serine + 5,6,7,8-Tetrahydrofolate ⇌ Glycine + Water + 5,10-Methylenetetrahydrofolate  (cytosol)
   Genes: 1158625.3.2422.peg

6. homoserine dehydrogenase (NADH), EC 1.1.1.3
   L-homoserine + Nicotinamide adenine dinucleotide ⇌ L-Aspartate 4-semialdehyde + proton + Nicotinamide adenine dinucleotide - reduced  (cytosol)
   Genes: 1158625.3.2332.peg

7. homoserine dehydrogenase (NADPH), EC 1.1.1.3
   L-homoserine + Nicotinamide adenine dinucleotide phosphate ⇌ L-Aspartate 4-semialdehyde + proton + Nicotinamide adenine dinucleotide phosphate - reduced  (cytosol)
   Genes: 1158625.3.2332.peg

8. homoserine kinase, EC 2.7.1.39
   ATP + L-homoserine → ADP + proton + O-phosphonato-L-homoserine(2-)  (cytosol)
   Genes: 1158625.3.2330_6.peg

9. Threonine Synthase, EC 4.2.3.1
   Water + O-phosphonato-L-homoserine(2-) → hydrogenphosphate + L-threonine  (cytosol)
   Genes: 1158625.3.2331.peg

10. 3-Phospho-D-glycerateNAD+ 2-oxidoreductase, EC 1.1.1.95
   3-Phospho-D-glycerate + Nicotinamide adenine dinucleotide ⇌ 3-phosphonatooxypyruvate(3-) + proton + Nicotinamide adenine dinucleotide - reduced  (cytosol)
   Genes: 1158625.3.2701.peg or 1158625.3.2974.peg

11. serine-pyruvate aminotransferase, EC 2.6.1.51
   Pyruvate + L-serine ⇌ L-alanine + 3-hydroxypyruvate  (cytosol)
   Genes: UCO_RS18230 and UCO_RS18230